A KEGG organism pathway
Organism: Actinomyces sp. oral taxon 414 (Prokaryotes > Bacteria > Actinomycetota > Actinomyces)
Derived from the reference map by orthology, which does not show that the pathway is active here.

Reaction sequence 1:
1) UDP-glucose <=> UDP-alpha-D-galactose (R00291, EC 5.1.3.2). Catalysed by UDP-glucose 4-epimerase: AM609_10190.
2) UDP-alpha-D-galactose <=> UDP-alpha-D-galactofuranose (R00505, EC 5.4.99.9). Catalysed by UDP-galactopyranose mutase: AM609_05180.

Reaction sequence 2 (genes listed for only part of it):
1) D-Galactose <=> alpha-D-Galactose (R10619, EC 5.1.3.3). Catalysed by aldose 1-epimerase: AM609_01660.
2) alpha-D-Galactose => alpha-D-Galactose 1-phosphate. ATP + alpha-D-Galactose <=> ADP + alpha-D-Galactose 1-phosphate (R01092, EC 2.7.1.6). Catalysed by galactokinase: AM609_02845.
3) alpha-D-Galactose 1-phosphate + UDP-glucose <=> UDP-alpha-D-galactose + D-Glucose 1-phosphate. Reaction R00955. No gene is listed for this step.
4) UDP-alpha-D-galactose <=> UDP-glucose. Reaction R00291 (AM609_10190), as in step 1 of reaction sequence 1.

Further reactions:
D-Tagatose 6-phosphate <=> D-Tagatose 1,6-bisphosphate. D-Tagatose 6-phosphate + ATP <=> D-Tagatose 1,6-bisphosphate + ADP (R03236, EC 2.7.1.11). Catalysed by 6-phosphofructokinase 1: AM609_09215; ATP-dependent phosphofructokinase / diphosphate-dependent phosphofructokinase: AM609_06665.
D-Tagatose 6-phosphate <=> D-Tagatose 1,6-bisphosphate. CTP + D-Tagatose 6-phosphate <=> CDP + D-Tagatose 1,6-bisphosphate (R03237, EC 2.7.1.11). Catalysed by 6-phosphofructokinase 1: AM609_09215.
D-Tagatose 6-phosphate <=> D-Tagatose 1,6-bisphosphate. UTP + D-Tagatose 6-phosphate <=> UDP + D-Tagatose 1,6-bisphosphate (R03238, EC 2.7.1.11). Catalysed by 6-phosphofructokinase 1: AM609_09215.
D-Tagatose 6-phosphate <=> D-Tagatose 1,6-bisphosphate. ITP + D-Tagatose 6-phosphate <=> IDP + D-Tagatose 1,6-bisphosphate (R03239, EC 2.7.1.11). Catalysed by 6-phosphofructokinase 1: AM609_09215.
Lactose => alpha-D-Glucose + D-Galactose. Lactose + H2O <=> alpha-D-Glucose + D-Galactose (R01678, EC 3.2.1.23). Catalysed by beta-galactosidase: AM609_13255.
alpha-D-Glucose <=> alpha-D-Glucose 6-phosphate. ATP + alpha-D-Glucose <=> ADP + alpha-D-Glucose 6-phosphate (R01786, EC 2.7.1.2). Catalysed by glucokinase: AM609_00165.
Galactan => D-Galactose. Galactan + H2O <=> D-Galactose + Galactan (R01105, EC 3.2.1.23). Catalysed by beta-galactosidase: AM609_13255.
alpha-D-Galactosyl-(1->3)-1D-myo-inositol <=> D-Galactose + myo-Inositol. alpha-D-Galactosyl-(1->3)-1D-myo-inositol + H2O <=> myo-Inositol + D-Galactose (R01194, EC 3.2.1.22). Catalysed by alpha-galactosidase: AM609_04370.
Raffinose => Sucrose. Raffinose + H2O <=> D-Galactose + Sucrose (R01103, EC 3.2.1.22). Catalysed by alpha-galactosidase: AM609_04370.
Sucrose => D-Glucose + D-Fructose. Sucrose + H2O <=> D-Fructose + D-Glucose (R00801, EC 3.2.1.10, 3.2.1.20, 3.2.1.26). Catalysed by oligo-1,6-glucosidase: AM609_09300; alpha-glucosidase: AM609_07580, AM609_07600, AM609_13575; beta-fructofuranosidase: AM609_06580, AM609_07765.
Raffinose => Melibiose. Raffinose + H2O <=> Melibiose + D-Fructose (R02410, EC 3.2.1.26). Catalysed by beta-fructofuranosidase: AM609_06580, AM609_07765.
Melibiose => D-Galactose + D-Glucose. Melibiose + H2O <=> D-Galactose + D-Glucose (R01101, EC 3.2.1.22). Catalysed by alpha-galactosidase: AM609_04370.
Stachyose => D-Galactose + Raffinose. Stachyose + H2O <=> Raffinose + D-Galactose (R03634, EC 3.2.1.22). Catalysed by alpha-galactosidase: AM609_04370.
Stachyose => D-Gal alpha 1->6D-Gal alpha 1->6D-Glucose. Stachyose + H2O <=> D-Gal alpha 1->6D-Gal alpha 1->6D-Glucose + D-Fructose (R03635, EC 3.2.1.26). Catalysed by beta-fructofuranosidase: AM609_06580, AM609_07765.
D-Gal alpha 1->6D-Gal alpha 1->6D-Glucose => Melibiose + D-Galactose. D-Gal alpha 1->6D-Gal alpha 1->6D-Glucose + H2O <=> D-Galactose + Melibiose (R05549, EC 3.2.1.22). Catalysed by alpha-galactosidase: AM609_04370.
D-Glucose 1-phosphate <=> UDP-glucose. UTP + D-Glucose 1-phosphate <=> Diphosphate + UDP-glucose (R00289, EC 2.7.7.9). Catalysed by UTP--glucose-1-phosphate uridylyltransferase: AM609_05960.
D-Glucose 1-phosphate <=> alpha-D-Glucose 6-phosphate (R00959, EC 5.4.2.2). Catalysed by phosphoglucomutase: AM609_13310.
3-beta-D-Galactosyl-sn-glycerol <=> Glycerol + D-Galactose. 3-beta-D-Galactosyl-sn-glycerol + H2O <=> D-Galactose + Glycerol (R01104, EC 3.2.1.22). Catalysed by alpha-galactosidase: AM609_04370.
Epimelibiose <=> D-Mannose + D-Galactose. Epimelibiose + H2O <=> D-Mannose + D-Galactose (R01329, EC 3.2.1.22). Catalysed by alpha-galactosidase: AM609_04370.
Melibiitol <=> D-Sorbitol + D-Galactose. Melibiitol + H2O <=> D-Sorbitol + D-Galactose (R02926, EC 3.2.1.22). Catalysed by alpha-galactosidase: AM609_04370.

The pathway described above: Galactose metabolism - Actinomyces sp. oral taxon 414
KEGG pathway acq00052
Class: Metabolism > Carbohydrate metabolism

Modules complete in this genome:
UDP-Galf biosynthesis, UDP-Glc => UDP-Galf (M01004)
